Phycisphaera-mikurensis (paromita98/RECONSTRUCTION-OF-GENOME-SCALE-METABOLIC-MODEL): thiazole component of thiamine diphosphate biosynthesis I
Organism: Phycisphaera mikurensis
4 reactions and 4 genes.

1. 1-Deoxy-D-xylulose-5-phosphate pyruvate-lyase (carboxylating) (rxn03909_c0), EC 2.2.1.7, 4.1.3.37
   Pyruvate + H+ + Glyceraldehyde3-phosphate → CO2 + 1-deoxy-D-xylulose5-phosphate  (cytosol)
   Genes: NC_017080_1_3297144_3295138
   KEGG R05636; MetaNetX MNXR97831

2. thiazole synthase (rxn27289_c0), EC 2.8.1.10
   1-deoxy-D-xylulose5-phosphate + C-terminal Gly-NH-CH(2)-C(O)SH residue + Iminoglycine → 2 H2O + (2R,5Z)-4-methyl-5-[2-(phosphonatooxy)ethylidene]-2,5-dihydro-1,3-thiazole-2-carboxylate + C-terminal Gly-Gly residue  (cytosol)
   Genes: NC_017080_1_1667714_1666914

3. RXN-9787 (rxn25837_c0), EC 2.8.1.7
   L-Cysteine + a [ThiI sulfur-carrier protein]-L-cysteine → L-Alanine + a ThiI persulfide  (cytosol)
   Genes: NC_017080_1_3591536_3592732 or NC_017080_1_3687474_3688703

4. RXN-9788 (rxn25838_c0), EC 2.8.1.7
   2 Reducedferredoxin + a ThiI persulfide + Adenylated-ThiS-Proteins → AMP + 2 Oxidizedferredoxin + a [ThiI sulfur-carrier protein]-L-cysteine + C-terminal Gly-NH-CH(2)-C(O)SH residue  (cytosol)
   Genes: NC_017080_1_3591536_3592732 or NC_017080_1_3687474_3688703